Cardiolipin Biosynthesis CL(15:0/16:0/19:0/a-25:0) (PW280920)

Organism: Mus musculus
Category: Metabolic
Propagated by homology from PW206437

Description
Cardiolipin (CL) is an important component of the inner mitochondrial membrane where it constitutes about 20% of the total lipid composition. It is essential for the optimal function of numerous enzymes that are involved in mitochondrial energy metabolism (Wikipedia). Cardiolipin biosynthesis occurs mainly in the mitochondria, but there also exists an alternative synthesis route for CDP-diacylglycerol that takes place in the endoplasmic reticulum. This second route may supplement this pathway. All membrane-localized enzymes are coloured dark green in the image. First, dihydroxyacetone phosphate (or glycerone phosphate) from glycolysis is used by the cytosolic enzyme glycerol-3-phosphate dehydrogenase [NAD(+)] to synthesize sn-glycerol 3-phosphate. Second, the mitochondrial outer membrane enzyme glycerol-3-phosphate acyltransferase esterifies an acyl-group to the sn-1 position of sn-glycerol 3-phosphate to form 1-acyl-sn-glycerol 3-phosphate (lysophosphatidic acid or LPA). Third, the enzyme 1-acyl-sn-glycerol-3-phosphate acyltransferase converts LPA into phosphatidic acid (PA or 1,2-diacyl-sn-glycerol 3-phosphate) by esterifying an acyl-group to the sn-2 position of the glycerol backbone. PA is then transferred to the inner mitochondrial membrane to continue cardiolipin synthesis. Fourth, magnesium-dependent phosphatidate cytidylyltransferase catalyzes the conversion of PA into CDP-diacylglycerol. Fifth, CDP-diacylglycerol--glycerol-3-phosphate 3-phosphatidyltransferase synthesizes phosphatidylglycerophosphate (PGP). Sixth, phosphatidylglycerophosphatase and protein-tyrosine phosphatase dephosphorylates PGP to form phosphatidylglycerol (PG). Last, cardiolipin synthase catalyzes the synthesis of cardiolipin by transferring a phosphatidyl group from a second CDP-diacylglycerol to PG. It requires a divalent metal cation cofactor.